Transport in Homo sapiens (part 86 of 100)
Subsystem of EC_HMR (SysBioChalmers/EnzymeConstrained_humanModels), a genome-scale metabolic model of Homo sapiens. It holds 22879 reactions.
The model file names no subsystems; reactions are grouped by the subsystem or pathway that their identifiers have in BiGG, VMH, KEGG or MetaCyc, so a group may be only a fragment of its pathway.

- 4.59137e-06 prot_Q9UKU0 [peroxisome] + pmet_HMR_0409_REV [cytosol] → AMP [cytosol] + arachidonyl-CoA [cytosol] + PPi [cytosol]. (reversible) (No7), no gene assigned.
- 4.59137e-06 prot_Q9ULC5 [peroxisome] + pmet_HMR_0409_REV [cytosol] → AMP [cytosol] + arachidonyl-CoA [cytosol] + PPi [cytosol]. (reversible) (No8), no gene assigned.
- 4.59137e-06 prot_O60488 [peroxisome] + pmet_HMR_0413_REV [cytosol] → (7Z,10Z,13Z,16Z)-docosatetraenoyl-CoA [cytosol] + AMP [cytosol] + PPi [cytosol]. (reversible) (No1), no gene assigned.
- 4.59137e-06 prot_Q96GR2 [peroxisome] + pmet_HMR_0413_REV [cytosol] → (7Z,10Z,13Z,16Z)-docosatetraenoyl-CoA [cytosol] + AMP [cytosol] + PPi [cytosol]. (reversible) (No2), no gene assigned.
- 4.59137e-06 prot_O95573 [peroxisome] + pmet_HMR_0413_REV [cytosol] → (7Z,10Z,13Z,16Z)-docosatetraenoyl-CoA [cytosol] + AMP [cytosol] + PPi [cytosol]. (reversible) (No3), no gene assigned.
- 4.59137e-06 prot_Q5FVE4 [peroxisome] + pmet_HMR_0413_REV [cytosol] → (7Z,10Z,13Z,16Z)-docosatetraenoyl-CoA [cytosol] + AMP [cytosol] + PPi [cytosol]. (reversible) (No4), no gene assigned.
- 4.59137e-06 prot_O14975 [peroxisome] + pmet_HMR_0413_REV [cytosol] → (7Z,10Z,13Z,16Z)-docosatetraenoyl-CoA [cytosol] + AMP [cytosol] + PPi [cytosol]. (reversible) (No5), no gene assigned.
- 4.59137e-06 prot_P33121 [peroxisome] + pmet_HMR_0413_REV [cytosol] → (7Z,10Z,13Z,16Z)-docosatetraenoyl-CoA [cytosol] + AMP [cytosol] + PPi [cytosol]. (reversible) (No6), no gene assigned.
- 4.59137e-06 prot_Q9UKU0 [peroxisome] + pmet_HMR_0413_REV [cytosol] → (7Z,10Z,13Z,16Z)-docosatetraenoyl-CoA [cytosol] + AMP [cytosol] + PPi [cytosol]. (reversible) (No7), no gene assigned.
- 4.59137e-06 prot_Q9ULC5 [peroxisome] + pmet_HMR_0413_REV [cytosol] → (7Z,10Z,13Z,16Z)-docosatetraenoyl-CoA [cytosol] + AMP [cytosol] + PPi [cytosol]. (reversible) (No8), no gene assigned.
- 4.59137e-06 prot_O60488 [peroxisome] + pmet_HMR_0417_REV [cytosol] → (9Z,12Z,15Z,18Z)-TTA [cytosol] + ATP [cytosol] + CoA [cytosol]. (reversible) (No1), no gene assigned.
- 4.59137e-06 prot_Q96GR2 [peroxisome] + pmet_HMR_0417_REV [cytosol] → (9Z,12Z,15Z,18Z)-TTA [cytosol] + ATP [cytosol] + CoA [cytosol]. (reversible) (No2), no gene assigned.
- 4.59137e-06 prot_O95573 [peroxisome] + pmet_HMR_0417_REV [cytosol] → (9Z,12Z,15Z,18Z)-TTA [cytosol] + ATP [cytosol] + CoA [cytosol]. (reversible) (No3), no gene assigned.
- 4.59137e-06 prot_Q5FVE4 [peroxisome] + pmet_HMR_0417_REV [cytosol] → (9Z,12Z,15Z,18Z)-TTA [cytosol] + ATP [cytosol] + CoA [cytosol]. (reversible) (No4), no gene assigned.
- 4.59137e-06 prot_O14975 [peroxisome] + pmet_HMR_0417_REV [cytosol] → (9Z,12Z,15Z,18Z)-TTA [cytosol] + ATP [cytosol] + CoA [cytosol]. (reversible) (No5), no gene assigned.
- 4.59137e-06 prot_P33121 [peroxisome] + pmet_HMR_0417_REV [cytosol] → (9Z,12Z,15Z,18Z)-TTA [cytosol] + ATP [cytosol] + CoA [cytosol]. (reversible) (No6), no gene assigned.
- 4.59137e-06 prot_Q9UKU0 [peroxisome] + pmet_HMR_0417_REV [cytosol] → (9Z,12Z,15Z,18Z)-TTA [cytosol] + ATP [cytosol] + CoA [cytosol]. (reversible) (No7), no gene assigned.
- 4.59137e-06 prot_Q9ULC5 [peroxisome] + pmet_HMR_0417_REV [cytosol] → (9Z,12Z,15Z,18Z)-TTA [cytosol] + ATP [cytosol] + CoA [cytosol]. (reversible) (No8), no gene assigned.
- 4.59137e-06 prot_O60488 [peroxisome] + pmet_HMR_0421_REV [cytosol] → (6Z,9Z,12Z,15Z,18Z)-TPA [cytosol] + ATP [cytosol] + CoA [cytosol]. (reversible) (No1), no gene assigned.
- 4.59137e-06 prot_Q96GR2 [peroxisome] + pmet_HMR_0421_REV [cytosol] → (6Z,9Z,12Z,15Z,18Z)-TPA [cytosol] + ATP [cytosol] + CoA [cytosol]. (reversible) (No2), no gene assigned.
- 4.59137e-06 prot_O95573 [peroxisome] + pmet_HMR_0421_REV [cytosol] → (6Z,9Z,12Z,15Z,18Z)-TPA [cytosol] + ATP [cytosol] + CoA [cytosol]. (reversible) (No3), no gene assigned.
- 4.59137e-06 prot_Q5FVE4 [peroxisome] + pmet_HMR_0421_REV [cytosol] → (6Z,9Z,12Z,15Z,18Z)-TPA [cytosol] + ATP [cytosol] + CoA [cytosol]. (reversible) (No4), no gene assigned.
- 4.59137e-06 prot_O14975 [peroxisome] + pmet_HMR_0421_REV [cytosol] → (6Z,9Z,12Z,15Z,18Z)-TPA [cytosol] + ATP [cytosol] + CoA [cytosol]. (reversible) (No5), no gene assigned.
- 4.59137e-06 prot_P33121 [peroxisome] + pmet_HMR_0421_REV [cytosol] → (6Z,9Z,12Z,15Z,18Z)-TPA [cytosol] + ATP [cytosol] + CoA [cytosol]. (reversible) (No6), no gene assigned.
- 4.59137e-06 prot_Q9UKU0 [peroxisome] + pmet_HMR_0421_REV [cytosol] → (6Z,9Z,12Z,15Z,18Z)-TPA [cytosol] + ATP [cytosol] + CoA [cytosol]. (reversible) (No7), no gene assigned.
- 4.59137e-06 prot_Q9ULC5 [peroxisome] + pmet_HMR_0421_REV [cytosol] → (6Z,9Z,12Z,15Z,18Z)-TPA [cytosol] + ATP [cytosol] + CoA [cytosol]. (reversible) (No8), no gene assigned.
- 4.59137e-06 prot_O60488 [peroxisome] + pmet_HMR_0425_REV [cytosol] → (4Z,7Z,10Z,13Z,16Z)-DPA [cytosol] + ATP [cytosol] + CoA [cytosol]. (reversible) (No1), no gene assigned.
- 4.59137e-06 prot_Q96GR2 [peroxisome] + pmet_HMR_0425_REV [cytosol] → (4Z,7Z,10Z,13Z,16Z)-DPA [cytosol] + ATP [cytosol] + CoA [cytosol]. (reversible) (No2), no gene assigned.
- 4.59137e-06 prot_O95573 [peroxisome] + pmet_HMR_0425_REV [cytosol] → (4Z,7Z,10Z,13Z,16Z)-DPA [cytosol] + ATP [cytosol] + CoA [cytosol]. (reversible) (No3), no gene assigned.
- 4.59137e-06 prot_Q5FVE4 [peroxisome] + pmet_HMR_0425_REV [cytosol] → (4Z,7Z,10Z,13Z,16Z)-DPA [cytosol] + ATP [cytosol] + CoA [cytosol]. (reversible) (No4), no gene assigned.
- 4.59137e-06 prot_O14975 [peroxisome] + pmet_HMR_0425_REV [cytosol] → (4Z,7Z,10Z,13Z,16Z)-DPA [cytosol] + ATP [cytosol] + CoA [cytosol]. (reversible) (No5), no gene assigned.
- 4.59137e-06 prot_P33121 [peroxisome] + pmet_HMR_0425_REV [cytosol] → (4Z,7Z,10Z,13Z,16Z)-DPA [cytosol] + ATP [cytosol] + CoA [cytosol]. (reversible) (No6), no gene assigned.
- 4.59137e-06 prot_Q9UKU0 [peroxisome] + pmet_HMR_0425_REV [cytosol] → (4Z,7Z,10Z,13Z,16Z)-DPA [cytosol] + ATP [cytosol] + CoA [cytosol]. (reversible) (No7), no gene assigned.
- 4.59137e-06 prot_Q9ULC5 [peroxisome] + pmet_HMR_0425_REV [cytosol] → (4Z,7Z,10Z,13Z,16Z)-DPA [cytosol] + ATP [cytosol] + CoA [cytosol]. (reversible) (No8), no gene assigned.
- 4.59137e-06 prot_O60488 [peroxisome] + pmet_HMR_0429_REV [cytosol] → (11Z,14Z)-eicosadienoic acid [cytosol] + ATP [cytosol] + CoA [cytosol]. (reversible) (No1), no gene assigned.
- 4.59137e-06 prot_Q96GR2 [peroxisome] + pmet_HMR_0429_REV [cytosol] → (11Z,14Z)-eicosadienoic acid [cytosol] + ATP [cytosol] + CoA [cytosol]. (reversible) (No2), no gene assigned.
- 4.59137e-06 prot_O95573 [peroxisome] + pmet_HMR_0429_REV [cytosol] → (11Z,14Z)-eicosadienoic acid [cytosol] + ATP [cytosol] + CoA [cytosol]. (reversible) (No3), no gene assigned.
- 4.59137e-06 prot_Q5FVE4 [peroxisome] + pmet_HMR_0429_REV [cytosol] → (11Z,14Z)-eicosadienoic acid [cytosol] + ATP [cytosol] + CoA [cytosol]. (reversible) (No4), no gene assigned.
- 4.59137e-06 prot_O14975 [peroxisome] + pmet_HMR_0429_REV [cytosol] → (11Z,14Z)-eicosadienoic acid [cytosol] + ATP [cytosol] + CoA [cytosol]. (reversible) (No5), no gene assigned.
- 4.59137e-06 prot_P33121 [peroxisome] + pmet_HMR_0429_REV [cytosol] → (11Z,14Z)-eicosadienoic acid [cytosol] + ATP [cytosol] + CoA [cytosol]. (reversible) (No6), no gene assigned.
- 4.59137e-06 prot_Q9UKU0 [peroxisome] + pmet_HMR_0429_REV [cytosol] → (11Z,14Z)-eicosadienoic acid [cytosol] + ATP [cytosol] + CoA [cytosol]. (reversible) (No7), no gene assigned.
- 4.59137e-06 prot_Q9ULC5 [peroxisome] + pmet_HMR_0429_REV [cytosol] → (11Z,14Z)-eicosadienoic acid [cytosol] + ATP [cytosol] + CoA [cytosol]. (reversible) (No8), no gene assigned.
- 4.59137e-06 prot_O60488 [peroxisome] + pmet_HMR_0433_REV [cytosol] → (13Z,16Z)-docosadienoic acid [cytosol] + ATP [cytosol] + CoA [cytosol]. (reversible) (No1), no gene assigned.
- 4.59137e-06 prot_Q96GR2 [peroxisome] + pmet_HMR_0433_REV [cytosol] → (13Z,16Z)-docosadienoic acid [cytosol] + ATP [cytosol] + CoA [cytosol]. (reversible) (No2), no gene assigned.
- 4.59137e-06 prot_O95573 [peroxisome] + pmet_HMR_0433_REV [cytosol] → (13Z,16Z)-docosadienoic acid [cytosol] + ATP [cytosol] + CoA [cytosol]. (reversible) (No3), no gene assigned.
- 4.59137e-06 prot_Q5FVE4 [peroxisome] + pmet_HMR_0433_REV [cytosol] → (13Z,16Z)-docosadienoic acid [cytosol] + ATP [cytosol] + CoA [cytosol]. (reversible) (No4), no gene assigned.
- 4.59137e-06 prot_O14975 [peroxisome] + pmet_HMR_0433_REV [cytosol] → (13Z,16Z)-docosadienoic acid [cytosol] + ATP [cytosol] + CoA [cytosol]. (reversible) (No5), no gene assigned.
- 4.59137e-06 prot_P33121 [peroxisome] + pmet_HMR_0433_REV [cytosol] → (13Z,16Z)-docosadienoic acid [cytosol] + ATP [cytosol] + CoA [cytosol]. (reversible) (No6), no gene assigned.
- 4.59137e-06 prot_Q9UKU0 [peroxisome] + pmet_HMR_0433_REV [cytosol] → (13Z,16Z)-docosadienoic acid [cytosol] + ATP [cytosol] + CoA [cytosol]. (reversible) (No7), no gene assigned.
- 4.59137e-06 prot_Q9ULC5 [peroxisome] + pmet_HMR_0433_REV [cytosol] → (13Z,16Z)-docosadienoic acid [cytosol] + ATP [cytosol] + CoA [cytosol]. (reversible) (No8), no gene assigned.
- 4.59137e-06 prot_O60488 [peroxisome] + pmet_HMR_0437_REV [cytosol] → 10,13,16-docosatrienoyl-CoA [cytosol] + AMP [cytosol] + PPi [cytosol]. (reversible) (No1), no gene assigned.
- 4.59137e-06 prot_Q96GR2 [peroxisome] + pmet_HMR_0437_REV [cytosol] → 10,13,16-docosatrienoyl-CoA [cytosol] + AMP [cytosol] + PPi [cytosol]. (reversible) (No2), no gene assigned.
- 4.59137e-06 prot_O95573 [peroxisome] + pmet_HMR_0437_REV [cytosol] → 10,13,16-docosatrienoyl-CoA [cytosol] + AMP [cytosol] + PPi [cytosol]. (reversible) (No3), no gene assigned.
- 4.59137e-06 prot_Q5FVE4 [peroxisome] + pmet_HMR_0437_REV [cytosol] → 10,13,16-docosatrienoyl-CoA [cytosol] + AMP [cytosol] + PPi [cytosol]. (reversible) (No4), no gene assigned.
- 4.59137e-06 prot_O14975 [peroxisome] + pmet_HMR_0437_REV [cytosol] → 10,13,16-docosatrienoyl-CoA [cytosol] + AMP [cytosol] + PPi [cytosol]. (reversible) (No5), no gene assigned.
- 4.59137e-06 prot_P33121 [peroxisome] + pmet_HMR_0437_REV [cytosol] → 10,13,16-docosatrienoyl-CoA [cytosol] + AMP [cytosol] + PPi [cytosol]. (reversible) (No6), no gene assigned.
- 4.59137e-06 prot_Q9UKU0 [peroxisome] + pmet_HMR_0437_REV [cytosol] → 10,13,16-docosatrienoyl-CoA [cytosol] + AMP [cytosol] + PPi [cytosol]. (reversible) (No7), no gene assigned.
- 4.59137e-06 prot_Q9ULC5 [peroxisome] + pmet_HMR_0437_REV [cytosol] → 10,13,16-docosatrienoyl-CoA [cytosol] + AMP [cytosol] + PPi [cytosol]. (reversible) (No8), no gene assigned.
- 4.59137e-06 prot_O60488 [peroxisome] + pmet_HMR_2942_REV [endoplasmic reticulum] → AMP [endoplasmic reticulum] + lauroyl-CoA [endoplasmic reticulum] + PPi [endoplasmic reticulum]. (reversible) (No1), no gene assigned.
- 4.59137e-06 prot_Q96GR2 [peroxisome] + pmet_HMR_2942_REV [endoplasmic reticulum] → AMP [endoplasmic reticulum] + lauroyl-CoA [endoplasmic reticulum] + PPi [endoplasmic reticulum]. (reversible) (No2), no gene assigned.
- 4.59137e-06 prot_O95573 [peroxisome] + pmet_HMR_2942_REV [endoplasmic reticulum] → AMP [endoplasmic reticulum] + lauroyl-CoA [endoplasmic reticulum] + PPi [endoplasmic reticulum]. (reversible) (No3), no gene assigned.
- 4.59137e-06 prot_Q5FVE4 [peroxisome] + pmet_HMR_2942_REV [endoplasmic reticulum] → AMP [endoplasmic reticulum] + lauroyl-CoA [endoplasmic reticulum] + PPi [endoplasmic reticulum]. (reversible) (No4), no gene assigned.
- 4.59137e-06 prot_O14975 [peroxisome] + pmet_HMR_2942_REV [endoplasmic reticulum] → AMP [endoplasmic reticulum] + lauroyl-CoA [endoplasmic reticulum] + PPi [endoplasmic reticulum]. (reversible) (No5), no gene assigned.
- 4.59137e-06 prot_P33121 [peroxisome] + pmet_HMR_2942_REV [endoplasmic reticulum] → AMP [endoplasmic reticulum] + lauroyl-CoA [endoplasmic reticulum] + PPi [endoplasmic reticulum]. (reversible) (No6), no gene assigned.
- 4.59137e-06 prot_Q9UKU0 [peroxisome] + pmet_HMR_2942_REV [endoplasmic reticulum] → AMP [endoplasmic reticulum] + lauroyl-CoA [endoplasmic reticulum] + PPi [endoplasmic reticulum]. (reversible) (No7), no gene assigned.
- 4.59137e-06 prot_Q9ULC5 [peroxisome] + pmet_HMR_2942_REV [endoplasmic reticulum] → AMP [endoplasmic reticulum] + lauroyl-CoA [endoplasmic reticulum] + PPi [endoplasmic reticulum]. (reversible) (No8), no gene assigned.
- 4.59137e-06 prot_O60488 [peroxisome] + pmet_HMR_2943_REV [endoplasmic reticulum] → AMP [endoplasmic reticulum] + PPi [endoplasmic reticulum] + tridecanoyl-CoA [endoplasmic reticulum]. (reversible) (No1), no gene assigned.
- 4.59137e-06 prot_Q96GR2 [peroxisome] + pmet_HMR_2943_REV [endoplasmic reticulum] → AMP [endoplasmic reticulum] + PPi [endoplasmic reticulum] + tridecanoyl-CoA [endoplasmic reticulum]. (reversible) (No2), no gene assigned.
- 4.59137e-06 prot_O95573 [peroxisome] + pmet_HMR_2943_REV [endoplasmic reticulum] → AMP [endoplasmic reticulum] + PPi [endoplasmic reticulum] + tridecanoyl-CoA [endoplasmic reticulum]. (reversible) (No3), no gene assigned.
- 4.59137e-06 prot_Q5FVE4 [peroxisome] + pmet_HMR_2943_REV [endoplasmic reticulum] → AMP [endoplasmic reticulum] + PPi [endoplasmic reticulum] + tridecanoyl-CoA [endoplasmic reticulum]. (reversible) (No4), no gene assigned.
- 4.59137e-06 prot_O14975 [peroxisome] + pmet_HMR_2943_REV [endoplasmic reticulum] → AMP [endoplasmic reticulum] + PPi [endoplasmic reticulum] + tridecanoyl-CoA [endoplasmic reticulum]. (reversible) (No5), no gene assigned.
- 4.59137e-06 prot_P33121 [peroxisome] + pmet_HMR_2943_REV [endoplasmic reticulum] → AMP [endoplasmic reticulum] + PPi [endoplasmic reticulum] + tridecanoyl-CoA [endoplasmic reticulum]. (reversible) (No6), no gene assigned.
- 4.59137e-06 prot_Q9UKU0 [peroxisome] + pmet_HMR_2943_REV [endoplasmic reticulum] → AMP [endoplasmic reticulum] + PPi [endoplasmic reticulum] + tridecanoyl-CoA [endoplasmic reticulum]. (reversible) (No7), no gene assigned.
- 4.59137e-06 prot_Q9ULC5 [peroxisome] + pmet_HMR_2943_REV [endoplasmic reticulum] → AMP [endoplasmic reticulum] + PPi [endoplasmic reticulum] + tridecanoyl-CoA [endoplasmic reticulum]. (reversible) (No8), no gene assigned.
- 4.59137e-06 prot_O60488 [peroxisome] + pmet_HMR_2944_REV [endoplasmic reticulum] → AMP [endoplasmic reticulum] + myristoyl-CoA [endoplasmic reticulum] + PPi [endoplasmic reticulum]. (reversible) (No1), no gene assigned.
- 4.59137e-06 prot_Q96GR2 [peroxisome] + pmet_HMR_2944_REV [endoplasmic reticulum] → AMP [endoplasmic reticulum] + myristoyl-CoA [endoplasmic reticulum] + PPi [endoplasmic reticulum]. (reversible) (No2), no gene assigned.
- 4.59137e-06 prot_O95573 [peroxisome] + pmet_HMR_2944_REV [endoplasmic reticulum] → AMP [endoplasmic reticulum] + myristoyl-CoA [endoplasmic reticulum] + PPi [endoplasmic reticulum]. (reversible) (No3), no gene assigned.
- 4.59137e-06 prot_Q5FVE4 [peroxisome] + pmet_HMR_2944_REV [endoplasmic reticulum] → AMP [endoplasmic reticulum] + myristoyl-CoA [endoplasmic reticulum] + PPi [endoplasmic reticulum]. (reversible) (No4), no gene assigned.
- 4.59137e-06 prot_O14975 [peroxisome] + pmet_HMR_2944_REV [endoplasmic reticulum] → AMP [endoplasmic reticulum] + myristoyl-CoA [endoplasmic reticulum] + PPi [endoplasmic reticulum]. (reversible) (No5), no gene assigned.
- 4.59137e-06 prot_P33121 [peroxisome] + pmet_HMR_2944_REV [endoplasmic reticulum] → AMP [endoplasmic reticulum] + myristoyl-CoA [endoplasmic reticulum] + PPi [endoplasmic reticulum]. (reversible) (No6), no gene assigned.
- 4.59137e-06 prot_Q9UKU0 [peroxisome] + pmet_HMR_2944_REV [endoplasmic reticulum] → AMP [endoplasmic reticulum] + myristoyl-CoA [endoplasmic reticulum] + PPi [endoplasmic reticulum]. (reversible) (No7), no gene assigned.
- 4.59137e-06 prot_Q9ULC5 [peroxisome] + pmet_HMR_2944_REV [endoplasmic reticulum] → AMP [endoplasmic reticulum] + myristoyl-CoA [endoplasmic reticulum] + PPi [endoplasmic reticulum]. (reversible) (No8), no gene assigned.
- 4.59137e-06 prot_O60488 [peroxisome] + pmet_HMR_2945_REV [endoplasmic reticulum] → 5-tetradecenoyl-CoA [endoplasmic reticulum] + AMP [endoplasmic reticulum] + PPi [endoplasmic reticulum]. (reversible) (No1), no gene assigned.
- 4.59137e-06 prot_Q96GR2 [peroxisome] + pmet_HMR_2945_REV [endoplasmic reticulum] → 5-tetradecenoyl-CoA [endoplasmic reticulum] + AMP [endoplasmic reticulum] + PPi [endoplasmic reticulum]. (reversible) (No2), no gene assigned.
- 4.59137e-06 prot_O95573 [peroxisome] + pmet_HMR_2945_REV [endoplasmic reticulum] → 5-tetradecenoyl-CoA [endoplasmic reticulum] + AMP [endoplasmic reticulum] + PPi [endoplasmic reticulum]. (reversible) (No3), no gene assigned.
- 4.59137e-06 prot_Q5FVE4 [peroxisome] + pmet_HMR_2945_REV [endoplasmic reticulum] → 5-tetradecenoyl-CoA [endoplasmic reticulum] + AMP [endoplasmic reticulum] + PPi [endoplasmic reticulum]. (reversible) (No4), no gene assigned.
- 4.59137e-06 prot_O14975 [peroxisome] + pmet_HMR_2945_REV [endoplasmic reticulum] → 5-tetradecenoyl-CoA [endoplasmic reticulum] + AMP [endoplasmic reticulum] + PPi [endoplasmic reticulum]. (reversible) (No5), no gene assigned.
- 4.59137e-06 prot_P33121 [peroxisome] + pmet_HMR_2945_REV [endoplasmic reticulum] → 5-tetradecenoyl-CoA [endoplasmic reticulum] + AMP [endoplasmic reticulum] + PPi [endoplasmic reticulum]. (reversible) (No6), no gene assigned.
- 4.59137e-06 prot_Q9UKU0 [peroxisome] + pmet_HMR_2945_REV [endoplasmic reticulum] → 5-tetradecenoyl-CoA [endoplasmic reticulum] + AMP [endoplasmic reticulum] + PPi [endoplasmic reticulum]. (reversible) (No7), no gene assigned.
- 4.59137e-06 prot_Q9ULC5 [peroxisome] + pmet_HMR_2945_REV [endoplasmic reticulum] → 5-tetradecenoyl-CoA [endoplasmic reticulum] + AMP [endoplasmic reticulum] + PPi [endoplasmic reticulum]. (reversible) (No8), no gene assigned.
- 4.59137e-06 prot_O60488 [peroxisome] + pmet_HMR_2946_REV [endoplasmic reticulum] → (9E)-tetradecenoic acid [endoplasmic reticulum] + ATP [endoplasmic reticulum] + CoA [endoplasmic reticulum]. (reversible) (No1), no gene assigned.
- 4.59137e-06 prot_Q96GR2 [peroxisome] + pmet_HMR_2946_REV [endoplasmic reticulum] → (9E)-tetradecenoic acid [endoplasmic reticulum] + ATP [endoplasmic reticulum] + CoA [endoplasmic reticulum]. (reversible) (No2), no gene assigned.
- 4.59137e-06 prot_O95573 [peroxisome] + pmet_HMR_2946_REV [endoplasmic reticulum] → (9E)-tetradecenoic acid [endoplasmic reticulum] + ATP [endoplasmic reticulum] + CoA [endoplasmic reticulum]. (reversible) (No3), no gene assigned.
- 4.59137e-06 prot_Q5FVE4 [peroxisome] + pmet_HMR_2946_REV [endoplasmic reticulum] → (9E)-tetradecenoic acid [endoplasmic reticulum] + ATP [endoplasmic reticulum] + CoA [endoplasmic reticulum]. (reversible) (No4), no gene assigned.
- 4.59137e-06 prot_O14975 [peroxisome] + pmet_HMR_2946_REV [endoplasmic reticulum] → (9E)-tetradecenoic acid [endoplasmic reticulum] + ATP [endoplasmic reticulum] + CoA [endoplasmic reticulum]. (reversible) (No5), no gene assigned.
- 4.59137e-06 prot_P33121 [peroxisome] + pmet_HMR_2946_REV [endoplasmic reticulum] → (9E)-tetradecenoic acid [endoplasmic reticulum] + ATP [endoplasmic reticulum] + CoA [endoplasmic reticulum]. (reversible) (No6), no gene assigned.
- 4.59137e-06 prot_Q9UKU0 [peroxisome] + pmet_HMR_2946_REV [endoplasmic reticulum] → (9E)-tetradecenoic acid [endoplasmic reticulum] + ATP [endoplasmic reticulum] + CoA [endoplasmic reticulum]. (reversible) (No7), no gene assigned.
- 4.59137e-06 prot_Q9ULC5 [peroxisome] + pmet_HMR_2946_REV [endoplasmic reticulum] → (9E)-tetradecenoic acid [endoplasmic reticulum] + ATP [endoplasmic reticulum] + CoA [endoplasmic reticulum]. (reversible) (No8), no gene assigned.
- 4.59137e-06 prot_O60488 [peroxisome] + pmet_HMR_2947_REV [endoplasmic reticulum] → (7Z)-tetradecenoic acid [endoplasmic reticulum] + ATP [endoplasmic reticulum] + CoA [endoplasmic reticulum]. (reversible) (No1), no gene assigned.
- 4.59137e-06 prot_Q96GR2 [peroxisome] + pmet_HMR_2947_REV [endoplasmic reticulum] → (7Z)-tetradecenoic acid [endoplasmic reticulum] + ATP [endoplasmic reticulum] + CoA [endoplasmic reticulum]. (reversible) (No2), no gene assigned.
- 4.59137e-06 prot_O95573 [peroxisome] + pmet_HMR_2947_REV [endoplasmic reticulum] → (7Z)-tetradecenoic acid [endoplasmic reticulum] + ATP [endoplasmic reticulum] + CoA [endoplasmic reticulum]. (reversible) (No3), no gene assigned.
- 4.59137e-06 prot_Q5FVE4 [peroxisome] + pmet_HMR_2947_REV [endoplasmic reticulum] → (7Z)-tetradecenoic acid [endoplasmic reticulum] + ATP [endoplasmic reticulum] + CoA [endoplasmic reticulum]. (reversible) (No4), no gene assigned.
- 4.59137e-06 prot_O14975 [peroxisome] + pmet_HMR_2947_REV [endoplasmic reticulum] → (7Z)-tetradecenoic acid [endoplasmic reticulum] + ATP [endoplasmic reticulum] + CoA [endoplasmic reticulum]. (reversible) (No5), no gene assigned.
- 4.59137e-06 prot_P33121 [peroxisome] + pmet_HMR_2947_REV [endoplasmic reticulum] → (7Z)-tetradecenoic acid [endoplasmic reticulum] + ATP [endoplasmic reticulum] + CoA [endoplasmic reticulum]. (reversible) (No6), no gene assigned.
- 4.59137e-06 prot_Q9UKU0 [peroxisome] + pmet_HMR_2947_REV [endoplasmic reticulum] → (7Z)-tetradecenoic acid [endoplasmic reticulum] + ATP [endoplasmic reticulum] + CoA [endoplasmic reticulum]. (reversible) (No7), no gene assigned.
- 4.59137e-06 prot_Q9ULC5 [peroxisome] + pmet_HMR_2947_REV [endoplasmic reticulum] → (7Z)-tetradecenoic acid [endoplasmic reticulum] + ATP [endoplasmic reticulum] + CoA [endoplasmic reticulum]. (reversible) (No8), no gene assigned.
- 4.59137e-06 prot_O60488 [peroxisome] + pmet_HMR_2948_REV [endoplasmic reticulum] → AMP [endoplasmic reticulum] + pentadecanoyl-CoA [endoplasmic reticulum] + PPi [endoplasmic reticulum]. (reversible) (No1), no gene assigned.
- 4.59137e-06 prot_Q96GR2 [peroxisome] + pmet_HMR_2948_REV [endoplasmic reticulum] → AMP [endoplasmic reticulum] + pentadecanoyl-CoA [endoplasmic reticulum] + PPi [endoplasmic reticulum]. (reversible) (No2), no gene assigned.
- 4.59137e-06 prot_O95573 [peroxisome] + pmet_HMR_2948_REV [endoplasmic reticulum] → AMP [endoplasmic reticulum] + pentadecanoyl-CoA [endoplasmic reticulum] + PPi [endoplasmic reticulum]. (reversible) (No3), no gene assigned.
- 4.59137e-06 prot_Q5FVE4 [peroxisome] + pmet_HMR_2948_REV [endoplasmic reticulum] → AMP [endoplasmic reticulum] + pentadecanoyl-CoA [endoplasmic reticulum] + PPi [endoplasmic reticulum]. (reversible) (No4), no gene assigned.
- 4.59137e-06 prot_O14975 [peroxisome] + pmet_HMR_2948_REV [endoplasmic reticulum] → AMP [endoplasmic reticulum] + pentadecanoyl-CoA [endoplasmic reticulum] + PPi [endoplasmic reticulum]. (reversible) (No5), no gene assigned.
- 4.59137e-06 prot_P33121 [peroxisome] + pmet_HMR_2948_REV [endoplasmic reticulum] → AMP [endoplasmic reticulum] + pentadecanoyl-CoA [endoplasmic reticulum] + PPi [endoplasmic reticulum]. (reversible) (No6), no gene assigned.
- 4.59137e-06 prot_Q9UKU0 [peroxisome] + pmet_HMR_2948_REV [endoplasmic reticulum] → AMP [endoplasmic reticulum] + pentadecanoyl-CoA [endoplasmic reticulum] + PPi [endoplasmic reticulum]. (reversible) (No7), no gene assigned.
- 4.59137e-06 prot_Q9ULC5 [peroxisome] + pmet_HMR_2948_REV [endoplasmic reticulum] → AMP [endoplasmic reticulum] + pentadecanoyl-CoA [endoplasmic reticulum] + PPi [endoplasmic reticulum]. (reversible) (No8), no gene assigned.
- 4.59137e-06 prot_O60488 [peroxisome] + pmet_HMR_2949_REV [endoplasmic reticulum] → AMP [endoplasmic reticulum] + palmitoyl-CoA [endoplasmic reticulum] + PPi [endoplasmic reticulum]. (reversible) (No1), no gene assigned.
- 4.59137e-06 prot_Q96GR2 [peroxisome] + pmet_HMR_2949_REV [endoplasmic reticulum] → AMP [endoplasmic reticulum] + palmitoyl-CoA [endoplasmic reticulum] + PPi [endoplasmic reticulum]. (reversible) (No2), no gene assigned.
- 4.59137e-06 prot_O95573 [peroxisome] + pmet_HMR_2949_REV [endoplasmic reticulum] → AMP [endoplasmic reticulum] + palmitoyl-CoA [endoplasmic reticulum] + PPi [endoplasmic reticulum]. (reversible) (No3), no gene assigned.
- 4.59137e-06 prot_Q5FVE4 [peroxisome] + pmet_HMR_2949_REV [endoplasmic reticulum] → AMP [endoplasmic reticulum] + palmitoyl-CoA [endoplasmic reticulum] + PPi [endoplasmic reticulum]. (reversible) (No4), no gene assigned.
- 4.59137e-06 prot_O14975 [peroxisome] + pmet_HMR_2949_REV [endoplasmic reticulum] → AMP [endoplasmic reticulum] + palmitoyl-CoA [endoplasmic reticulum] + PPi [endoplasmic reticulum]. (reversible) (No5), no gene assigned.
- 4.59137e-06 prot_P33121 [peroxisome] + pmet_HMR_2949_REV [endoplasmic reticulum] → AMP [endoplasmic reticulum] + palmitoyl-CoA [endoplasmic reticulum] + PPi [endoplasmic reticulum]. (reversible) (No6), no gene assigned.
- 4.59137e-06 prot_Q9UKU0 [peroxisome] + pmet_HMR_2949_REV [endoplasmic reticulum] → AMP [endoplasmic reticulum] + palmitoyl-CoA [endoplasmic reticulum] + PPi [endoplasmic reticulum]. (reversible) (No7), no gene assigned.
- 4.59137e-06 prot_Q9ULC5 [peroxisome] + pmet_HMR_2949_REV [endoplasmic reticulum] → AMP [endoplasmic reticulum] + palmitoyl-CoA [endoplasmic reticulum] + PPi [endoplasmic reticulum]. (reversible) (No8), no gene assigned.
- 4.59137e-06 prot_O60488 [peroxisome] + pmet_HMR_2951_REV [endoplasmic reticulum] → 7-hexadecenoyl-CoA [endoplasmic reticulum] + AMP [endoplasmic reticulum] + PPi [endoplasmic reticulum]. (reversible) (No1), no gene assigned.
- 4.59137e-06 prot_Q96GR2 [peroxisome] + pmet_HMR_2951_REV [endoplasmic reticulum] → 7-hexadecenoyl-CoA [endoplasmic reticulum] + AMP [endoplasmic reticulum] + PPi [endoplasmic reticulum]. (reversible) (No2), no gene assigned.
- 4.59137e-06 prot_O95573 [peroxisome] + pmet_HMR_2951_REV [endoplasmic reticulum] → 7-hexadecenoyl-CoA [endoplasmic reticulum] + AMP [endoplasmic reticulum] + PPi [endoplasmic reticulum]. (reversible) (No3), no gene assigned.
- 4.59137e-06 prot_Q5FVE4 [peroxisome] + pmet_HMR_2951_REV [endoplasmic reticulum] → 7-hexadecenoyl-CoA [endoplasmic reticulum] + AMP [endoplasmic reticulum] + PPi [endoplasmic reticulum]. (reversible) (No4), no gene assigned.
- 4.59137e-06 prot_O14975 [peroxisome] + pmet_HMR_2951_REV [endoplasmic reticulum] → 7-hexadecenoyl-CoA [endoplasmic reticulum] + AMP [endoplasmic reticulum] + PPi [endoplasmic reticulum]. (reversible) (No5), no gene assigned.
- 4.59137e-06 prot_P33121 [peroxisome] + pmet_HMR_2951_REV [endoplasmic reticulum] → 7-hexadecenoyl-CoA [endoplasmic reticulum] + AMP [endoplasmic reticulum] + PPi [endoplasmic reticulum]. (reversible) (No6), no gene assigned.
- 4.59137e-06 prot_Q9UKU0 [peroxisome] + pmet_HMR_2951_REV [endoplasmic reticulum] → 7-hexadecenoyl-CoA [endoplasmic reticulum] + AMP [endoplasmic reticulum] + PPi [endoplasmic reticulum]. (reversible) (No7), no gene assigned.
- 4.59137e-06 prot_Q9ULC5 [peroxisome] + pmet_HMR_2951_REV [endoplasmic reticulum] → 7-hexadecenoyl-CoA [endoplasmic reticulum] + AMP [endoplasmic reticulum] + PPi [endoplasmic reticulum]. (reversible) (No8), no gene assigned.
- 4.59137e-06 prot_O60488 [peroxisome] + pmet_HMR_2952_REV [endoplasmic reticulum] → AMP [endoplasmic reticulum] + palmitoleoyl-CoA [endoplasmic reticulum] + PPi [endoplasmic reticulum]. (reversible) (No1), no gene assigned.
- 4.59137e-06 prot_Q96GR2 [peroxisome] + pmet_HMR_2952_REV [endoplasmic reticulum] → AMP [endoplasmic reticulum] + palmitoleoyl-CoA [endoplasmic reticulum] + PPi [endoplasmic reticulum]. (reversible) (No2), no gene assigned.
- 4.59137e-06 prot_O95573 [peroxisome] + pmet_HMR_2952_REV [endoplasmic reticulum] → AMP [endoplasmic reticulum] + palmitoleoyl-CoA [endoplasmic reticulum] + PPi [endoplasmic reticulum]. (reversible) (No3), no gene assigned.
- 4.59137e-06 prot_Q5FVE4 [peroxisome] + pmet_HMR_2952_REV [endoplasmic reticulum] → AMP [endoplasmic reticulum] + palmitoleoyl-CoA [endoplasmic reticulum] + PPi [endoplasmic reticulum]. (reversible) (No4), no gene assigned.
- 4.59137e-06 prot_O14975 [peroxisome] + pmet_HMR_2952_REV [endoplasmic reticulum] → AMP [endoplasmic reticulum] + palmitoleoyl-CoA [endoplasmic reticulum] + PPi [endoplasmic reticulum]. (reversible) (No5), no gene assigned.
- 4.59137e-06 prot_P33121 [peroxisome] + pmet_HMR_2952_REV [endoplasmic reticulum] → AMP [endoplasmic reticulum] + palmitoleoyl-CoA [endoplasmic reticulum] + PPi [endoplasmic reticulum]. (reversible) (No6), no gene assigned.
- 4.59137e-06 prot_Q9UKU0 [peroxisome] + pmet_HMR_2952_REV [endoplasmic reticulum] → AMP [endoplasmic reticulum] + palmitoleoyl-CoA [endoplasmic reticulum] + PPi [endoplasmic reticulum]. (reversible) (No7), no gene assigned.
- 4.59137e-06 prot_Q9ULC5 [peroxisome] + pmet_HMR_2952_REV [endoplasmic reticulum] → AMP [endoplasmic reticulum] + palmitoleoyl-CoA [endoplasmic reticulum] + PPi [endoplasmic reticulum]. (reversible) (No8), no gene assigned.
- 4.59137e-06 prot_O60488 [peroxisome] + pmet_HMR_2954_REV [endoplasmic reticulum] → AMP [endoplasmic reticulum] + heptadecanoyl-CoA [endoplasmic reticulum] + PPi [endoplasmic reticulum]. (reversible) (No1), no gene assigned.
- 4.59137e-06 prot_Q96GR2 [peroxisome] + pmet_HMR_2954_REV [endoplasmic reticulum] → AMP [endoplasmic reticulum] + heptadecanoyl-CoA [endoplasmic reticulum] + PPi [endoplasmic reticulum]. (reversible) (No2), no gene assigned.
- 4.59137e-06 prot_O95573 [peroxisome] + pmet_HMR_2954_REV [endoplasmic reticulum] → AMP [endoplasmic reticulum] + heptadecanoyl-CoA [endoplasmic reticulum] + PPi [endoplasmic reticulum]. (reversible) (No3), no gene assigned.
- 4.59137e-06 prot_Q5FVE4 [peroxisome] + pmet_HMR_2954_REV [endoplasmic reticulum] → AMP [endoplasmic reticulum] + heptadecanoyl-CoA [endoplasmic reticulum] + PPi [endoplasmic reticulum]. (reversible) (No4), no gene assigned.
- 4.59137e-06 prot_O14975 [peroxisome] + pmet_HMR_2954_REV [endoplasmic reticulum] → AMP [endoplasmic reticulum] + heptadecanoyl-CoA [endoplasmic reticulum] + PPi [endoplasmic reticulum]. (reversible) (No5), no gene assigned.
- 4.59137e-06 prot_P33121 [peroxisome] + pmet_HMR_2954_REV [endoplasmic reticulum] → AMP [endoplasmic reticulum] + heptadecanoyl-CoA [endoplasmic reticulum] + PPi [endoplasmic reticulum]. (reversible) (No6), no gene assigned.
- 4.59137e-06 prot_Q9UKU0 [peroxisome] + pmet_HMR_2954_REV [endoplasmic reticulum] → AMP [endoplasmic reticulum] + heptadecanoyl-CoA [endoplasmic reticulum] + PPi [endoplasmic reticulum]. (reversible) (No7), no gene assigned.
- 4.59137e-06 prot_Q9ULC5 [peroxisome] + pmet_HMR_2954_REV [endoplasmic reticulum] → AMP [endoplasmic reticulum] + heptadecanoyl-CoA [endoplasmic reticulum] + PPi [endoplasmic reticulum]. (reversible) (No8), no gene assigned.
- 4.59137e-06 prot_O60488 [peroxisome] + pmet_HMR_2955_REV [endoplasmic reticulum] → (10Z)-heptadecenoic acid [endoplasmic reticulum] + ATP [endoplasmic reticulum] + CoA [endoplasmic reticulum]. (reversible) (No1), no gene assigned.
- 4.59137e-06 prot_Q96GR2 [peroxisome] + pmet_HMR_2955_REV [endoplasmic reticulum] → (10Z)-heptadecenoic acid [endoplasmic reticulum] + ATP [endoplasmic reticulum] + CoA [endoplasmic reticulum]. (reversible) (No2), no gene assigned.
- 4.59137e-06 prot_O95573 [peroxisome] + pmet_HMR_2955_REV [endoplasmic reticulum] → (10Z)-heptadecenoic acid [endoplasmic reticulum] + ATP [endoplasmic reticulum] + CoA [endoplasmic reticulum]. (reversible) (No3), no gene assigned.
- 4.59137e-06 prot_Q5FVE4 [peroxisome] + pmet_HMR_2955_REV [endoplasmic reticulum] → (10Z)-heptadecenoic acid [endoplasmic reticulum] + ATP [endoplasmic reticulum] + CoA [endoplasmic reticulum]. (reversible) (No4), no gene assigned.
- 4.59137e-06 prot_O14975 [peroxisome] + pmet_HMR_2955_REV [endoplasmic reticulum] → (10Z)-heptadecenoic acid [endoplasmic reticulum] + ATP [endoplasmic reticulum] + CoA [endoplasmic reticulum]. (reversible) (No5), no gene assigned.
- 4.59137e-06 prot_P33121 [peroxisome] + pmet_HMR_2955_REV [endoplasmic reticulum] → (10Z)-heptadecenoic acid [endoplasmic reticulum] + ATP [endoplasmic reticulum] + CoA [endoplasmic reticulum]. (reversible) (No6), no gene assigned.
- 4.59137e-06 prot_Q9UKU0 [peroxisome] + pmet_HMR_2955_REV [endoplasmic reticulum] → (10Z)-heptadecenoic acid [endoplasmic reticulum] + ATP [endoplasmic reticulum] + CoA [endoplasmic reticulum]. (reversible) (No7), no gene assigned.
- 4.59137e-06 prot_Q9ULC5 [peroxisome] + pmet_HMR_2955_REV [endoplasmic reticulum] → (10Z)-heptadecenoic acid [endoplasmic reticulum] + ATP [endoplasmic reticulum] + CoA [endoplasmic reticulum]. (reversible) (No8), no gene assigned.
- 4.59137e-06 prot_O60488 [peroxisome] + pmet_HMR_2956_REV [endoplasmic reticulum] → 9-heptadecenoyl-CoA [endoplasmic reticulum] + AMP [endoplasmic reticulum] + PPi [endoplasmic reticulum]. (reversible) (No1), no gene assigned.
- 4.59137e-06 prot_Q96GR2 [peroxisome] + pmet_HMR_2956_REV [endoplasmic reticulum] → 9-heptadecenoyl-CoA [endoplasmic reticulum] + AMP [endoplasmic reticulum] + PPi [endoplasmic reticulum]. (reversible) (No2), no gene assigned.
- 4.59137e-06 prot_O95573 [peroxisome] + pmet_HMR_2956_REV [endoplasmic reticulum] → 9-heptadecenoyl-CoA [endoplasmic reticulum] + AMP [endoplasmic reticulum] + PPi [endoplasmic reticulum]. (reversible) (No3), no gene assigned.
- 4.59137e-06 prot_Q5FVE4 [peroxisome] + pmet_HMR_2956_REV [endoplasmic reticulum] → 9-heptadecenoyl-CoA [endoplasmic reticulum] + AMP [endoplasmic reticulum] + PPi [endoplasmic reticulum]. (reversible) (No4), no gene assigned.
- 4.59137e-06 prot_O14975 [peroxisome] + pmet_HMR_2956_REV [endoplasmic reticulum] → 9-heptadecenoyl-CoA [endoplasmic reticulum] + AMP [endoplasmic reticulum] + PPi [endoplasmic reticulum]. (reversible) (No5), no gene assigned.
- 4.59137e-06 prot_P33121 [peroxisome] + pmet_HMR_2956_REV [endoplasmic reticulum] → 9-heptadecenoyl-CoA [endoplasmic reticulum] + AMP [endoplasmic reticulum] + PPi [endoplasmic reticulum]. (reversible) (No6), no gene assigned.
- 4.59137e-06 prot_Q9UKU0 [peroxisome] + pmet_HMR_2956_REV [endoplasmic reticulum] → 9-heptadecenoyl-CoA [endoplasmic reticulum] + AMP [endoplasmic reticulum] + PPi [endoplasmic reticulum]. (reversible) (No7), no gene assigned.
- 4.59137e-06 prot_Q9ULC5 [peroxisome] + pmet_HMR_2956_REV [endoplasmic reticulum] → 9-heptadecenoyl-CoA [endoplasmic reticulum] + AMP [endoplasmic reticulum] + PPi [endoplasmic reticulum]. (reversible) (No8), no gene assigned.
- 4.59137e-06 prot_O60488 [peroxisome] + pmet_HMR_2957_REV [endoplasmic reticulum] → AMP [endoplasmic reticulum] + PPi [endoplasmic reticulum] + stearoyl-CoA [endoplasmic reticulum]. (reversible) (No1), no gene assigned.
- 4.59137e-06 prot_Q96GR2 [peroxisome] + pmet_HMR_2957_REV [endoplasmic reticulum] → AMP [endoplasmic reticulum] + PPi [endoplasmic reticulum] + stearoyl-CoA [endoplasmic reticulum]. (reversible) (No2), no gene assigned.
- 1.41004e-05 prot_P49753 [peroxisome] + pmet_HMR_2957_REV [endoplasmic reticulum] → AMP [endoplasmic reticulum] + PPi [endoplasmic reticulum] + stearoyl-CoA [endoplasmic reticulum]. (reversible) (No3), no gene assigned.
- 4.59137e-06 prot_O95573 [peroxisome] + pmet_HMR_2957_REV [endoplasmic reticulum] → AMP [endoplasmic reticulum] + PPi [endoplasmic reticulum] + stearoyl-CoA [endoplasmic reticulum]. (reversible) (No4), no gene assigned.
- 4.59137e-06 prot_Q5FVE4 [peroxisome] + pmet_HMR_2957_REV [endoplasmic reticulum] → AMP [endoplasmic reticulum] + PPi [endoplasmic reticulum] + stearoyl-CoA [endoplasmic reticulum]. (reversible) (No5), no gene assigned.
- 4.59137e-06 prot_O14975 [peroxisome] + pmet_HMR_2957_REV [endoplasmic reticulum] → AMP [endoplasmic reticulum] + PPi [endoplasmic reticulum] + stearoyl-CoA [endoplasmic reticulum]. (reversible) (No6), no gene assigned.
- 4.59137e-06 prot_P33121 [peroxisome] + pmet_HMR_2957_REV [endoplasmic reticulum] → AMP [endoplasmic reticulum] + PPi [endoplasmic reticulum] + stearoyl-CoA [endoplasmic reticulum]. (reversible) (No7), no gene assigned.
- 4.59137e-06 prot_Q9UKU0 [peroxisome] + pmet_HMR_2957_REV [endoplasmic reticulum] → AMP [endoplasmic reticulum] + PPi [endoplasmic reticulum] + stearoyl-CoA [endoplasmic reticulum]. (reversible) (No8), no gene assigned.
- 1.41004e-05 prot_Q8N9L9 [peroxisome] + pmet_HMR_2957_REV [endoplasmic reticulum] → AMP [endoplasmic reticulum] + PPi [endoplasmic reticulum] + stearoyl-CoA [endoplasmic reticulum]. (reversible) (No9), no gene assigned.
- 4.59137e-06 prot_Q9ULC5 [peroxisome] + pmet_HMR_2957_REV [endoplasmic reticulum] → AMP [endoplasmic reticulum] + PPi [endoplasmic reticulum] + stearoyl-CoA [endoplasmic reticulum]. (reversible) (No10), no gene assigned.
- 4.59137e-06 prot_O60488 [peroxisome] + pmet_HMR_2961_REV [endoplasmic reticulum] → (9E)-octadecenoyl-CoA [endoplasmic reticulum] + AMP [endoplasmic reticulum] + PPi [endoplasmic reticulum]. (reversible) (No1), no gene assigned.
- 4.59137e-06 prot_Q96GR2 [peroxisome] + pmet_HMR_2961_REV [endoplasmic reticulum] → (9E)-octadecenoyl-CoA [endoplasmic reticulum] + AMP [endoplasmic reticulum] + PPi [endoplasmic reticulum]. (reversible) (No2), no gene assigned.
- 4.59137e-06 prot_O95573 [peroxisome] + pmet_HMR_2961_REV [endoplasmic reticulum] → (9E)-octadecenoyl-CoA [endoplasmic reticulum] + AMP [endoplasmic reticulum] + PPi [endoplasmic reticulum]. (reversible) (No3), no gene assigned.
- 4.59137e-06 prot_Q5FVE4 [peroxisome] + pmet_HMR_2961_REV [endoplasmic reticulum] → (9E)-octadecenoyl-CoA [endoplasmic reticulum] + AMP [endoplasmic reticulum] + PPi [endoplasmic reticulum]. (reversible) (No4), no gene assigned.
- 4.59137e-06 prot_O14975 [peroxisome] + pmet_HMR_2961_REV [endoplasmic reticulum] → (9E)-octadecenoyl-CoA [endoplasmic reticulum] + AMP [endoplasmic reticulum] + PPi [endoplasmic reticulum]. (reversible) (No5), no gene assigned.
- 4.59137e-06 prot_P33121 [peroxisome] + pmet_HMR_2961_REV [endoplasmic reticulum] → (9E)-octadecenoyl-CoA [endoplasmic reticulum] + AMP [endoplasmic reticulum] + PPi [endoplasmic reticulum]. (reversible) (No6), no gene assigned.
- 4.59137e-06 prot_Q9UKU0 [peroxisome] + pmet_HMR_2961_REV [endoplasmic reticulum] → (9E)-octadecenoyl-CoA [endoplasmic reticulum] + AMP [endoplasmic reticulum] + PPi [endoplasmic reticulum]. (reversible) (No7), no gene assigned.